phaeogem Thalassiosira pseudonana, a genome-scale metabolic model of Thalassiosira pseudonana: subsystems with one or two reactions (part 5 of 8)

5-nitroanthranilate degradation
- 3-maleylpyruvate -> 3-fumarylpyruvate in the cytosol. 3-Maleylpyruvate cis-trans-isomerase, encoded by THAPSDRAFT_33717.
- 3-fumarylpyruvate + H2O -> H+ + fumarate + pyruvate in the cytosol. 3-Fumarylpyruvate acylhydrolase, encoded by THAPS_6996.

mupirocin biosynthesis
- malonyl-CoA + a soluble [acyl-carrier protein] -> CoA + a malonyl-[acp] in the cytosol. malonyl coa-acyl carrier protein transacylase, encoded by THAPSDRAFT_5219.

fatty acid biosynthesis (plant mitochondria)
- malonate + CoA + ATP -> malonyl-CoA + AMP + diphosphate in the cytosol. RXN-12359, encoded by THAPSDRAFT_21299.
- malonyl-CoA + a soluble [acyl-carrier protein] -> CoA + a malonyl-[acp] in the cytosol. malonyl coa-acyl carrier protein transacylase, encoded by THAPSDRAFT_5219.

tetracenomycin C biosynthesis
- H+ + malonyl-CoA -> CO2 + acetyl-CoA in the cytosol. Malonyl-CoA carboxy-lyase, encoded by (THAPSDRAFT_2525) or (THAPSDRAFT_31822).

D-mannose degradation I
- D-mannopyranose 6-phosphate <-> β-D-fructofuranose 6-phosphate in the cytosol. D-mannose-6-phosphate aldose-ketose-isomerase, encoded by (THAPSDRAFT_9679) or (THAPS_17262) or (THAPSDRAFT_bd780).

beta-1,4-D-mannosyl-N-acetyl-D-glucosamine degradation
- α-D-mannose 1-phosphate <-> D-mannopyranose 6-phosphate in the cytosol. phosphomannomutase, encoded by (THAPSDRAFT_22301) or (THAPSDRAFT_25753) or (THAPS_263111).
- D-mannopyranose 6-phosphate <-> β-D-fructofuranose 6-phosphate in the cytosol. D-mannose-6-phosphate aldose-ketose-isomerase, encoded by (THAPSDRAFT_9679) or (THAPS_17262) or (THAPSDRAFT_bd780).

mannitol biosynthesis
- D-mannopyranose 6-phosphate <-> β-D-fructofuranose 6-phosphate in the cytosol. D-mannose-6-phosphate aldose-ketose-isomerase, encoded by (THAPSDRAFT_9679) or (THAPS_17262) or (THAPSDRAFT_bd780).

PWY3O-1743
- D-mannopyranose 6-phosphate <-> β-D-fructofuranose 6-phosphate in the cytosol. D-mannose-6-phosphate aldose-ketose-isomerase, encoded by (THAPSDRAFT_9679) or (THAPS_17262) or (THAPSDRAFT_bd780).

mannitol degradation II
- D-mannopyranose 6-phosphate <-> β-D-fructofuranose 6-phosphate in the cytosol. D-mannose-6-phosphate aldose-ketose-isomerase, encoded by (THAPSDRAFT_9679) or (THAPS_17262) or (THAPSDRAFT_bd780).
- aldehydo-D-mannose <-> D-Mannose in the cytosol. RXN-14500, no gene assigned.

1,5-anhydrofructose degradation
- D-mannopyranose 6-phosphate <-> β-D-fructofuranose 6-phosphate in the cytosol. D-mannose-6-phosphate aldose-ketose-isomerase, encoded by (THAPSDRAFT_9679) or (THAPS_17262) or (THAPSDRAFT_bd780).
- α-D-glucose 6-phosphate <-> β-D-fructofuranose 6-phosphate in the cytosol. glucose-6-phosphate isomerase, encoded by (THAPSDRAFT_38266) or (THAPSDRAFT_270302) or (THAPSDRAFT_270301) or (THAPSDRAFT_bd780) or (THAPSDRAFT_39973).

L-cysteine degradation III
- a reduced thioredoxin + 2-oxo-3-sulfanylpropanoate -> an oxidized thioredoxin + pyruvate + hydrogen sulfide in the cytosol. 3-mercaptopyruvate:cyanide sulfurtransferase, encoded by (THAPSDRAFT_260962 and THAPSDRAFT_39141) or (THAPSDRAFT_7478 and THAPSDRAFT_10612).

phenylmercury acetate degradation
- Hg2+ + NADPH -> Hg0 + NADP+ + H+ in the cytosol. mercuric reductase, encoded by THAPSDRAFT_264440.

dimethyl sulfide biosynthesis from methionine
- L-methionine + H2O -> methanethiol + 2-oxobutanoate + ammonium in the cytosol. L-Methionine methanethiol-lyase (deaminating), encoded by THAPSDRAFT_11993.

dimethylsulfoniopropanoate biosynthesis II (Spartina)
- S-adenosyl-L-methionine + L-methionine -> S-adenosyl-L-homocysteine + S-methyl-L-methionine in the cytosol. S-Adenosyl-L-methionine:L-methionine S-methyltransferase, encoded by THAPSDRAFT_24829.
- dimethyl(3-oxopropyl)sulfanium + H2O + NAD+ -> dimethylsulfoniopropanoate + NADH + 2 H+ in the cytosol. probable betaine aldehyde dehydrogenase, encoded by THAPSDRAFT_25016.

dimethylsulfoniopropanoate biosynthesis I (Wollastonia)
- S-adenosyl-L-methionine + L-methionine -> S-adenosyl-L-homocysteine + S-methyl-L-methionine in the cytosol. S-Adenosyl-L-methionine:L-methionine S-methyltransferase, encoded by THAPSDRAFT_24829.
- dimethyl(3-oxopropyl)sulfanium + H2O + NAD+ -> dimethylsulfoniopropanoate + NADH + 2 H+ in the cytosol. probable betaine aldehyde dehydrogenase, encoded by THAPSDRAFT_25016.

S-methyl-L-methionine cycle
- S-adenosyl-L-methionine + L-methionine -> S-adenosyl-L-homocysteine + S-methyl-L-methionine in the cytosol. S-Adenosyl-L-methionine:L-methionine S-methyltransferase, encoded by THAPSDRAFT_24829.
- S-methyl-L-methionine + L-homocysteine -> H+ + 2 L-methionine in the cytosol. Homocysteine Methyltransferase, encoded by THAPSDRAFT_22490 and THAPSDRAFT_2526 and THAPSDRAFT_2641.

propanoyl CoA degradation I
- (R)-methylmalonyl-CoA <-> succinyl-CoA in the cytosol. probable methylmalonyl-coa mutase, encoded by THAPSDRAFT_33685.
- ATP + propanoyl-CoA + hydrogencarbonate <-> H+ + (S)-methylmalonyl-CoA + phosphate + ADP in the cytosol. beta subunit acetyl/propionyl-CoA carboxylase, encoded by (THAPSDRAFT_263480) or (THAPSDRAFT_6165) or (THAPSDRAFT_32789) or (THAPSDRAFT_269328) or (THAPSDRAFT_24233) or (THAPSDRAFT_14727).

conversion of succinate to propanoate
- (R)-methylmalonyl-CoA <-> succinyl-CoA in the cytosol. probable methylmalonyl-coa mutase, encoded by THAPSDRAFT_33685.

S-methyl-5'-thioadenosine degradation IV
- S-methyl-5'-thioadenosine + H2O -> 5-(methylsulfanyl)-D-ribose + adenine in the cytosol. methylthioadenosine/S-adenosyl homocysteine nucleosidase, encoded by THAPSDRAFT_36459.

pheomelanin biosynthesis
- L-tyrosine + dioxygen -> dopaquinone + H2O in the cytosol. L-Tyrosine,L-dopa:oxygen oxidoreductase, encoded by (THAPSDRAFT_6600) or (THAPSDRAFT_19637).

mRNA capping I
- a diphospho-5'-ribonucleotide-[mRNA] + GTP + H+ -> a 5'-(5'-triphosphoguanosine)-(nucleotide)-[mRNA] + diphosphate in the cytosol. GTP:mRNA guanylyltransferase, encoded by THAPSDRAFT_4709.
- S-adenosyl-L-methionine + a 5'-(5'-triphosphoguanosine)-(nucleotide)-[mRNA] -> S-adenosyl-L-homocysteine + a 5'-(N7-methyl 5'-triphosphoguanosine)-(ribonucleotide)-[mRNA] in the cytosol. S-adenosyl-L-methionine:mRNA (guanine-7-N-)-methyltransferase, encoded by THAPS_10979.

mycothiol biosynthesis
- D-glucopyranose 6-phosphate -> 1D-myo-inositol 3-monophosphate in the cytosol. myo-inositol-1-phosphate synthase-like protein, encoded by (THAPSDRAFT_36788) or (THAPSDRAFT_5605) or (THAPSDRAFT_30924 and THAPSDRAFT_5605).
- 1-(2-amino-2-deoxy-α-D-glucopyranosyl)-1D-myo-inositol + L-cysteine + ATP -> H+ + deacetylmycothiol + AMP + diphosphate in the cytosol. Cys:GlcN-Ins ligase, encoded by THAPS_15539.

phosphatidylinositol biosynthesis I (bacteria)
- D-glucopyranose 6-phosphate -> 1D-myo-inositol 3-monophosphate in the cytosol. myo-inositol-1-phosphate synthase-like protein, encoded by (THAPSDRAFT_36788) or (THAPSDRAFT_5605) or (THAPSDRAFT_30924 and THAPSDRAFT_5605).
- a 1-phosphatidyl-1D-myo-inositol 3-phosphate + H2O -> a 1-phosphatidyl-1D-myo-inositol + phosphate in the cytosol. 1-phosphatidyl-1D-myo-inositol-3-phosphate 3-phosphohydrolase, encoded by (THAPS_17262) or (THAPSDRAFT_264885) or (THAPSDRAFT_264679) or (THAPSDRAFT_261179) or (THAPSDRAFT_23316) or (THAPSDRAFT_2227) or (THAPSDRAFT_20421) or (THAPSDRAFT_2555).

di-myo-inositol phosphate biosynthesis
- D-glucopyranose 6-phosphate -> 1D-myo-inositol 3-monophosphate in the cytosol. myo-inositol-1-phosphate synthase-like protein, encoded by (THAPSDRAFT_36788) or (THAPSDRAFT_5605) or (THAPSDRAFT_30924 and THAPSDRAFT_5605).

myo-inositol biosynthesis
- D-glucopyranose 6-phosphate -> 1D-myo-inositol 3-monophosphate in the cytosol. myo-inositol-1-phosphate synthase-like protein, encoded by (THAPSDRAFT_36788) or (THAPSDRAFT_5605) or (THAPSDRAFT_30924 and THAPSDRAFT_5605).
- 1D-myo-inositol 3-monophosphate + H2O -> myo-inositol + phosphate in the cytosol. inositol monophosphatase, encoded by (THAPSDRAFT_263776) or (THAPSDRAFT_5989 and THAPSDRAFT_4580 and THAPSDRAFT_263360) or (THAPSDRAFT_bd899 and THAPSDRAFT_34390) or (THAPS_17443) or (THAPSDRAFT_17302 and THAPSDRAFT_31846) or (THAPSDRAFT_5989).

myo-, chiro- and scyllo-inositol degradation
- myo-inositol + NAD+ <-> scyllo-inosose + NADH + H+ in the cytosol. myo-inositol 2-dehydrogenase, encoded by (THAPSDRAFT_2483) or (THAPSDRAFT_8703) or (THAPSDRAFT_26548 and THAPSDRAFT_1049).
- 1D-chiro-inositol + NAD+ <-> 1-keto-D-chiro-inositol + NADH + H+ in the cytosol. 1D-chiro-inositol:NAD+ oxidoreductase, encoded by (THAPSDRAFT_8703) or (THAPSDRAFT_26548 and THAPSDRAFT_1049) or (THAPSDRAFT_2483).

myo-inositol degradation I
- myo-inositol + NAD+ <-> scyllo-inosose + NADH + H+ in the cytosol. myo-inositol 2-dehydrogenase, encoded by (THAPSDRAFT_2483) or (THAPSDRAFT_8703) or (THAPSDRAFT_26548 and THAPSDRAFT_1049).
- 3-oxopropanoate + CoA + NAD+ -> acetyl-CoA + CO2 + NADH in the cytosol. 3-Oxopropanoate:NAD+ oxidoreductase (decarboxylating,, encoded by (THAPSDRAFT_39062) or (THAPSDRAFT_10541) or (THAPSDRAFT_25495).

myo-inositol degradation II
- myo-inositol + NAD+ <-> scyllo-inosose + NADH + H+ in the cytosol. myo-inositol 2-dehydrogenase, encoded by (THAPSDRAFT_2483) or (THAPSDRAFT_8703) or (THAPSDRAFT_26548 and THAPSDRAFT_1049).

streptomycin biosynthesis
- myo-inositol + NAD+ <-> scyllo-inosose + NADH + H+ in the cytosol. myo-inositol 2-dehydrogenase, encoded by (THAPSDRAFT_2483) or (THAPSDRAFT_8703) or (THAPSDRAFT_26548 and THAPSDRAFT_1049).
- α-D-glucopyranose 1-phosphate <-> D-glucopyranose 6-phosphate in the cytosol. phosphoglucomutase, encoded by (THAPSDRAFT_25753) or (THAPS_263111) or (THAPSDRAFT_262059) or (THAPSDRAFT_260958) or (THAPSDRAFT_270348) or (THAPSDRAFT_268621).

PWY-8142
- dioxygen + myo-inositol -> aldehydo-D-glucuronate + H2O + H+ in the cytosol. myo-Inositol:oxygen oxidoreductase, encoded by (THAPSDRAFT_269590) or (THAPSDRAFT_31382).
- H2O + L-gulono-1,4-lactone <-> H+ + L-gulonate in the cytosol. L-Gulono-1,4-lactone lactonohydrolase, encoded by (THAPSDRAFT_4338) or (THAPSDRAFT_3611) or (THAPSDRAFT_3124) or (THAPS_7230).

NAD phosphorylation and dephosphorylation
- NAD+ + ATP -> H+ + NADP+ + ADP in the cytosol. inorganic polyphosphate/ATP-NAD kinase, encoded by (THAPSDRAFT_34851) or (THAPSDRAFT_264364) or (THAPSDRAFT_261744).

NAD phosphorylation and transhydrogenation
- NAD+ + ATP -> H+ + NADP+ + ADP in the cytosol. inorganic polyphosphate/ATP-NAD kinase, encoded by (THAPSDRAFT_34851) or (THAPSDRAFT_264364) or (THAPSDRAFT_261744).

PWY-8148
- NAD+ + ATP -> H+ + NADP+ + ADP in the cytosol. inorganic polyphosphate/ATP-NAD kinase, encoded by (THAPSDRAFT_34851) or (THAPSDRAFT_264364) or (THAPSDRAFT_261744).

NADH to cytochrome bo oxidase electron transfer I
- NADH [cytosol] + a ubiquinone [cytosol] + 5 H+ [cytosol] <-> 4 H+ [extracellular] + NAD+ [cytosol] + a ubiquinol [cytosol]. nadh-ubiquinone oxidoreductase, encoded by (THAPSDRAFT_38261) or (THAPSDRAFT_26002) or (THAPSDRAFT_38602) or (THAPSDRAFT_34357) or (THAPSDRAFT_264905) or (THAPSDRAFT_735) or (THAPSDRAFT_8838) or (THAPSDRAFT_34739) or (THAPSDRAFT_31932) or (THAPSDRAFT_25246) or (THAPSDRAFT_4452) or (THAPSDRAFT_29850) or (THAPSDRAFT_38312 and THAPSDRAFT_6361) or (THAPSDRAFT_25692) or (THAPS_35642) or (THAPSDRAFT_36673) or (THAPSDRAFT_24132) or (THAPSDRAFT_2454) or (THAPS_6704) or (THAPSDRAFT_687) or (THAPSDRAFT_23249) or (THAPSDRAFT_21599) or (THAPSDRAFT_24653) or (THAPSDRAFT_264347) or (THAPSDRAFT_1833) or (THAPSDRAFT_18846).

NADH to cytochrome bd oxidase electron transfer I
- NADH [cytosol] + a ubiquinone [cytosol] + 5 H+ [cytosol] <-> 4 H+ [extracellular] + NAD+ [cytosol] + a ubiquinol [cytosol]. nadh-ubiquinone oxidoreductase, encoded by (THAPSDRAFT_38261) or (THAPSDRAFT_26002) or (THAPSDRAFT_38602) or (THAPSDRAFT_34357) or (THAPSDRAFT_264905) or (THAPSDRAFT_735) or (THAPSDRAFT_8838) or (THAPSDRAFT_34739) or (THAPSDRAFT_31932) or (THAPSDRAFT_25246) or (THAPSDRAFT_4452) or (THAPSDRAFT_29850) or (THAPSDRAFT_38312 and THAPSDRAFT_6361) or (THAPSDRAFT_25692) or (THAPS_35642) or (THAPSDRAFT_36673) or (THAPSDRAFT_24132) or (THAPSDRAFT_2454) or (THAPS_6704) or (THAPSDRAFT_687) or (THAPSDRAFT_23249) or (THAPSDRAFT_21599) or (THAPSDRAFT_24653) or (THAPSDRAFT_264347) or (THAPSDRAFT_1833) or (THAPSDRAFT_18846).

menaquinol-4 biosynthesis II
- NADH + menadione + H+ -> NAD+ + menadiol in the cytosol. NADH dehydrogenase (quinone), encoded by (THAPSDRAFT_38261) or (THAPSDRAFT_26002) or (THAPSDRAFT_264905) or (THAPSDRAFT_8838) or (THAPSDRAFT_34739) or (THAPSDRAFT_38312 and THAPSDRAFT_6361) or (THAPSDRAFT_25692) or (THAPS_35642).

NAD salvage pathway III (to nicotinamide riboside)
- NAD+ + H2O -> AMP + β-nicotinamide D-ribonucleotide + 2 H+ in the cytosol. NAD+ phosphohydrolase, encoded by THAPSDRAFT_268408.
- β-nicotinamide D-ribonucleotide + H2O -> 1-(β-D ribofuranosyl)nicotinamide + phosphate in the cytosol. probable 5'-nucleotidase, encoded by (THAPSDRAFT_32319) or (THAPSDRAFT_25867) or (THAPSDRAFT_34077) or (THAPSDRAFT_3837).

aldoxime degradation
- nicotinamide + H2O -> ammonium + nicotinate in the cytosol. Nicotinamide amidohydrolase, encoded by THAPSDRAFT_6607.

nitrate reduction V (assimilatory)
- H+ + nitrate + NADPH -> nitrite + H2O + NADP+ in the cytosol. NADPH:nitrate oxidoreductase, encoded by (THAPSDRAFT_38543) or (THAPSDRAFT_25299) or (THAPSDRAFT_30887).
- nitrite + 3 NAD(P)H + 5 H+ -> ammonium + 3 NAD(P)+ + 2 H2O in the cytosol. NADPH nitrite reductase, encoded by (THAPSDRAFT_7704) or (THAPSDRAFT_26941).

ammonia oxidation II (anaerobic)
- nitrite + a reduced c-type cytochrome + 2 H+ -> nitric oxide + H2O + an oxidized c-type cytochrome in the cytosol. NITRITE-REDUCTASE-CYTOCHROME-RXN, encoded by THAPSDRAFT_262125.

nitrifier denitrification
- nitrite + a reduced c-type cytochrome + 2 H+ -> nitric oxide + H2O + an oxidized c-type cytochrome in the cytosol. NITRITE-REDUCTASE-CYTOCHROME-RXN, encoded by THAPSDRAFT_262125.

nitrite-dependent anaerobic methane oxidation
- nitrite + a reduced c-type cytochrome + 2 H+ -> nitric oxide + H2O + an oxidized c-type cytochrome in the cytosol. NITRITE-REDUCTASE-CYTOCHROME-RXN, encoded by THAPSDRAFT_262125.

nitrate reduction VII (denitrification)
- nitrite + a reduced c-type cytochrome + 2 H+ -> nitric oxide + H2O + an oxidized c-type cytochrome in the cytosol. NITRITE-REDUCTASE-CYTOCHROME-RXN, encoded by THAPSDRAFT_262125.

heptadecane biosynthesis
- octadecanal + dioxygen + 2 NADPH + H+ -> heptadecane + formate + H2O + 2 NADP+ in the cytosol. Octadecanal alkane-lyase, encoded by THAPSDRAFT_20593.
- stearate + a soluble [acyl-carrier protein] + ATP -> a stearoyl-[acp] + AMP + diphosphate in the cytosol. acyl-[acyl-carrier-protein] synthetase  (n-C18:0), encoded by THAPSDRAFT_270334 and THAPS_263105.

hydroxymethylpyrimidine salvage
- ATP + 4-amino-2-methyl-5-pyrimidinemethanol -> H+ + ADP + 4-amino-2-methyl-5-(phosphooxymethyl)pyrimidine in the cytosol. ATP:4-amino-5-hydroxymethyl-2-methylpyrimidine 5-phosphotransferase, encoded by (THAPSDRAFT_262963 and THAPSDRAFT_262964) or (THAPSDRAFT_262963) or (THAPSDRAFT_262964) or (THAPSDRAFT_4111).
- 4-amino-2-methyl-5-(phosphooxymethyl)pyrimidine + ATP -> 4-amino-2-methyl-5-(diphosphooxymethyl)pyrimidine + ADP in the cytosol. probable thiamin biosynthetic enzyme, encoded by (THAPSDRAFT_262963) or (THAPSDRAFT_262964) or (THAPSDRAFT_4111) or (THAPSDRAFT_262963 and THAPSDRAFT_262964).

L-ornithine degradation II (Stickland reaction)
- L-ornithine + carbamoyl phosphate <-> phosphate + H+ + L-citrulline in the cytosol. Carbamoyl-phosphate:L-ornithine carbamoyltransferase, encoded by THAPSDRAFT_997.

L-citrulline degradation
- L-ornithine + carbamoyl phosphate <-> phosphate + H+ + L-citrulline in the cytosol. Carbamoyl-phosphate:L-ornithine carbamoyltransferase, encoded by THAPSDRAFT_997.
- carbamate + 2 H+ -> CO2 + ammonium in the cytosol. cyanase, no gene assigned.

superpathway of ornithine degradation
- H+ + L-ornithine -> CO2 + putrescine in the cytosol. ornithine decarboxylase, encoded by (THAPSDRAFT_34348) or (THAPSDRAFT_32477).

L-ornithine degradation I (L-proline biosynthesis)
- L-ornithine -> L-proline + ammonium in the cytosol. ornithine cyclodeaminase, encoded by (THAPSDRAFT_260953) or (THAPSDRAFT_268461) or (THAPSDRAFT_268092).

L-proline biosynthesis II (from arginine)
- L-ornithine -> L-proline + ammonium in the cytosol. ornithine cyclodeaminase, encoded by (THAPSDRAFT_260953) or (THAPSDRAFT_268461) or (THAPSDRAFT_268092).

chloramphenicol biosynthesis
- chorismate + L-glutamine -> 4-amino-4-deoxychorismate + L-glutamate in the cytosol. chorismate:L-glutamine aminotransferase, encoded by THAPSDRAFT_261908.

phosphopantothenate biosynthesis II
- (R)-pantothenate + ATP -> H+ + (R)-4'-phosphopantothenate + ADP in the cytosol. ATP:pantothenate 4'-phosphotransferase, encoded by (THAPS_15292) or (THAPSDRAFT_2124).

superpathway of coenzyme A biosynthesis III (mammals)
- (R)-pantothenate + ATP -> H+ + (R)-4'-phosphopantothenate + ADP in the cytosol. ATP:pantothenate 4'-phosphotransferase, encoded by (THAPS_15292) or (THAPSDRAFT_2124).

CO2 fixation into oxaloacetate (anaplerotic)
- phosphoenolpyruvate + hydrogencarbonate -> phosphate + oxaloacetate in the cytosol. phosphoenolpyruvate carboxylase, encoded by (THAPSDRAFT_268546 and THAPSDRAFT_34543) or (THAPSDRAFT_21725).
- hydrogencarbonate + H+ <-> CO2 + H2O in the cytosol. alpha carbonic anhydrase of nostoc-like protein, encoded by (THAPSDRAFT_31046) or (THAPSDRAFT_22596) or (THAPSDRAFT_31215) or (THAPSDRAFT_262006).

Methanobacterium thermoautotrophicum biosynthetic metabolism
- phosphoenolpyruvate + hydrogencarbonate -> phosphate + oxaloacetate in the cytosol. phosphoenolpyruvate carboxylase, encoded by (THAPSDRAFT_268546 and THAPSDRAFT_34543) or (THAPSDRAFT_21725).
- pyruvate + hydrogencarbonate + ATP -> H+ + oxaloacetate + ADP + phosphate in the cytosol. Pyruvate:carbon-dioxide ligase (ADP-forming), encoded by (THAPSDRAFT_269908) or (THAPSDRAFT_14727) or (THAPSDRAFT_11076 and THAPSDRAFT_269908 and THAPSDRAFT_11075) or (THAPSDRAFT_11076 and THAPSDRAFT_11075).

sucrose biosynthesis III
- α-D-glucose 6-phosphate <-> β-D-fructofuranose 6-phosphate in the cytosol. glucose-6-phosphate isomerase, encoded by (THAPSDRAFT_38266) or (THAPSDRAFT_270302) or (THAPSDRAFT_270301) or (THAPSDRAFT_bd780) or (THAPSDRAFT_39973).

L-cysteine biosynthesis IX (Trichomonas vaginalis)
- 3-phospho-D-glycerate + NAD+ <-> H+ + 3-phosphooxypyruvate + NADH in the cytosol. D-3-phosphoglycerate dehydrogenase, encoded by (THAPSDRAFT_25130 and THAPSDRAFT_268970) or (THAPSDRAFT_3018) or (THAPSDRAFT_2846) or (THAPSDRAFT_2846 and THAPSDRAFT_25130 and THAPSDRAFT_268970).
- O-phospho-L-serine + 2-oxoglutarate <-> L-glutamate + 3-phosphooxypyruvate in the cytosol. 3-Phosphoserine:2-oxoglutarate aminotransferase, encoded by (THAPSDRAFT_32137) or (THAPSDRAFT_3018) or (THAPSDRAFT_2846) or (THAPSDRAFT_25130 and THAPSDRAFT_268970) or (THAPSDRAFT_14979).

phosphatidylglycerol biosynthesis I (plastidic)
- a CDP-diacylglycerol + sn-glycerol 3-phosphate -> CMP + a phosphatidylglycerophosphate + H+ in the cytosol. 3-phosphatidyl-1'-glycerol-3'-phosphate synthase, encoded by (THAPSDRAFT_37097) or (THAPSDRAFT_262734) or (THAPSDRAFT_260941).
- a phosphatidylglycerophosphate + H2O -> a phosphatidylglycerol + phosphate in the cytosol. PGP phosphatase, encoded by (THAPS_38164) or (THAPSDRAFT_4452) or (THAPSDRAFT_268574).

phosphatidylglycerol biosynthesis II (non-plastidic)
- a CDP-diacylglycerol + sn-glycerol 3-phosphate -> CMP + a phosphatidylglycerophosphate + H+ in the cytosol. 3-phosphatidyl-1'-glycerol-3'-phosphate synthase, encoded by (THAPSDRAFT_37097) or (THAPSDRAFT_262734) or (THAPSDRAFT_260941).
- a phosphatidylglycerophosphate + H2O -> a phosphatidylglycerol + phosphate in the cytosol. PGP phosphatase, encoded by (THAPS_38164) or (THAPSDRAFT_4452) or (THAPSDRAFT_268574).

sulfolactate degradation II
- phosphate + acetyl-CoA <-> acetyl phosphate + CoA in the cytosol. Acetyl-CoA:orthophosphate acetyltransferase, encoded by THAPSDRAFT_5687 and THAPSDRAFT_21434.

acetate and ATP formation from acetyl-CoA I
- phosphate + acetyl-CoA <-> acetyl phosphate + CoA in the cytosol. Acetyl-CoA:orthophosphate acetyltransferase, encoded by THAPSDRAFT_5687 and THAPSDRAFT_21434.

pyruvate fermentation to acetate IV
- phosphate + acetyl-CoA <-> acetyl phosphate + CoA in the cytosol. Acetyl-CoA:orthophosphate acetyltransferase, encoded by THAPSDRAFT_5687 and THAPSDRAFT_21434.
- formate + acetyl-CoA <-> pyruvate + CoA in the cytosol. pyruvate formate-lyase, encoded by (THAPSDRAFT_38597 and THAPSDRAFT_38760 and THAPSDRAFT_36702 and THAPSDRAFT_36689) or (THAPSDRAFT_263834) or (THAPSDRAFT_263830).

gallate degradation III (anaerobic)
- acetate + butanoyl-CoA <-> butanoate + acetyl-CoA in the cytosol. propionate coa-transferase, encoded by THAPSDRAFT_174.
- phosphate + acetyl-CoA <-> acetyl phosphate + CoA in the cytosol. Acetyl-CoA:orthophosphate acetyltransferase, encoded by THAPSDRAFT_5687 and THAPSDRAFT_21434.

pyruvate fermentation to acetate II
- pyruvate + NAD+ + CoA -> acetyl-CoA + CO2 + NADH in the cytosol. pyruvate dehydrogenase, encoded by (THAPSDRAFT_268280) or (THAPSDRAFT_38957) or (THAPSDRAFT_268374) or (THAPSDRAFT_1225) or (THAPSDRAFT_8778).
- phosphate + acetyl-CoA <-> acetyl phosphate + CoA in the cytosol. Acetyl-CoA:orthophosphate acetyltransferase, encoded by THAPSDRAFT_5687 and THAPSDRAFT_21434.

sulfoacetaldehyde degradation I
- phosphate + acetyl-CoA <-> acetyl phosphate + CoA in the cytosol. Acetyl-CoA:orthophosphate acetyltransferase, encoded by THAPSDRAFT_5687 and THAPSDRAFT_21434.

methanogenesis from acetate
- phosphate + acetyl-CoA <-> acetyl phosphate + CoA in the cytosol. Acetyl-CoA:orthophosphate acetyltransferase, encoded by THAPSDRAFT_5687 and THAPSDRAFT_21434.

peptidoglycan biosynthesis I (meso-diaminopimelate containing)
- UDP-N-acetyl-α-D-muramoyl-L-alanyl-γ-D-glutamyl-meso-2,6-diaminopimeloyl-D-alanyl-D-alanine + di-trans,octa-cis-undecaprenyl phosphate -> Und-PP-Mur2Ac-L-Ala-γ-D-Glu-DAP-D-Ala-D-Ala + UMP in the cytosol. UDP-N-acetylmuramoyl-L-alanyl-D-glutamyl-meso-2,6-diaminopimelyl-D-alanyl-D-alanine:undecaprenyl-phosphate transferase, encoded by (THAPSDRAFT_31084) or (THAPSDRAFT_14875).

phosphatidylethanolamine biosynthesis I
- a CDP-diacylglycerol + L-serine -> CMP + a phosphatidylserine + H+ in the cytosol. CDP-diacylglycerol-L-serine O-phosphatidyltransferase, encoded by THAPSDRAFT_22276.
- a phosphatidylserine + H+ -> a phosphatidylethanolamine + CO2 in the cytosol. PS decarboxylase, encoded by (THAPS_269248) or (THAPSDRAFT_33995) or (THAPS_6819).

starch degradation III
- α-D-glucopyranose 1-phosphate <-> D-glucopyranose 6-phosphate in the cytosol. phosphoglucomutase, encoded by (THAPSDRAFT_25753) or (THAPS_263111) or (THAPSDRAFT_262059) or (THAPSDRAFT_260958) or (THAPSDRAFT_270348) or (THAPSDRAFT_268621).

starch degradation V
- α-D-glucopyranose 1-phosphate <-> D-glucopyranose 6-phosphate in the cytosol. phosphoglucomutase, encoded by (THAPSDRAFT_25753) or (THAPS_263111) or (THAPSDRAFT_262059) or (THAPSDRAFT_260958) or (THAPSDRAFT_270348) or (THAPSDRAFT_268621).

glucosylglycerol biosynthesis
- α-D-glucopyranose 1-phosphate <-> D-glucopyranose 6-phosphate in the cytosol. phosphoglucomutase, encoded by (THAPSDRAFT_25753) or (THAPS_263111) or (THAPSDRAFT_262059) or (THAPSDRAFT_260958) or (THAPSDRAFT_270348) or (THAPSDRAFT_268621).

CDP-6-deoxy-D-gulose biosynthesis
- α-D-glucopyranose 1-phosphate <-> D-glucopyranose 6-phosphate in the cytosol. phosphoglucomutase, encoded by (THAPSDRAFT_25753) or (THAPS_263111) or (THAPSDRAFT_262059) or (THAPSDRAFT_260958) or (THAPSDRAFT_270348) or (THAPSDRAFT_268621).

cyclic electron flow
- a plastoquinol [cytosol] + 2 an oxidized plastocyanin [cytosol] + 2 H+ [extracellular] -> a plastoquinone [cytosol] + 2 a reduced plastocyanin [cytosol] + 4 H+ [cytosol]. Q-cycle, encoded by (THAPSDRAFT_38231 and THAPSDRAFT_270229) or (THAPSDRAFT_bd467) or (THAPSDRAFT_bd573) or (THAPSDRAFT_bd466) or (THAPSDRAFT_32914).
- hν [cytosol] + a reduced plastocyanin [cytosol] + an oxidized ferredoxin [iron-sulfur] cluster [extracellular] -> an oxidized plastocyanin [cytosol] + a reduced ferredoxin [iron-sulfur] cluster [extracellular]. RXN-15479, encoded by (THAPSDRAFT_bd308) or (THAPSDRAFT_bd1611) or (THAPSDRAFT_bd1048) or (THAPSDRAFT_bd1350) or (THAPSDRAFT_bd1339).

L-phenylalanine biosynthesis III (cytosolic, plants)
- H+ + prephenate <-> 3-phenyl-2-oxopropanoate + H2O + CO2 in the cytosol. prephenate dehydratase, encoded by (THAPSDRAFT_36208) or (THAPSDRAFT_260885).
- L-tyrosine + 3-phenyl-2-oxopropanoate <-> 3-(4-hydroxyphenyl)pyruvate + L-phenylalanine in the cytosol. Aminotransferase, encoded by THAPSDRAFT_34647.

3-dimethylallyl-4-hydroxybenzoate biosynthesis
- prephenate + NAD+ -> 3-(4-hydroxyphenyl)pyruvate + CO2 + NADH in the cytosol. Prephenate:NAD+ oxidoreductase(decarboxylating), encoded by (THAPSDRAFT_6264 and THAPSDRAFT_33055) or (THAPSDRAFT_6264 and THAPSDRAFT_260885 and THAPSDRAFT_33055) or (THAPSDRAFT_260885).

beta-alanine biosynthesis II
- propanoyl-CoA + an oxidized electron-transfer flavoprotein + H+ -> acryloyl-CoA + a reduced electron-transfer flavoprotein in the cytosol. PROPCOASYN-RXN, encoded by THAPS_35710.
- 3-hydroxypropanoyl-CoA + H2O -> H+ + CoA + 3-hydroxypropanoate in the cytosol. rxn02261, encoded by THAPSDRAFT_261905.

protocatechuate degradation I (meta-cleavage pathway)
- dioxygen + protocatechuate -> H+ + 4-carboxy-2-hydroxymuconate-6-semialdehyde in the cytosol. Protocatechuate:oxygen 4,5-oxidoreductase (decyclizing), encoded by THAPSDRAFT_37232.

PRPP biosynthesis
- D-ribose 5-phosphate + ATP <-> H+ + 5-phospho-α-D-ribose 1-diphosphate + AMP in the cytosol. ribose-phosphat pyrophosphokinase, encoded by (THAPSDRAFT_37156) or (THAPSDRAFT_36988) or (THAPSDRAFT_26109).

pseudouridine degradation
- pseudouridine + ATP -> H+ + pseudouridine 5'-phosphate + ADP in the cytosol. ATP:pseudouridine 5'-phosphotransferase, encoded by (THAPS_35408) or (THAPSDRAFT_31193).
- D-ribofuranose 5-phosphate + uracil <-> H2O + pseudouridine 5'-phosphate in the cytosol. psedouridylate synthase, encoded by (THAPSDRAFT_31193) or (THAPSDRAFT_33985) or (THAPSDRAFT_268614) or (THAPSDRAFT_269765).

protective electron sinks in the thylakoid membrane (PSII to PTOX)
- hν [cytosol] + 2 a plastoquinone [cytosol] + 4 H+ [extracellular] + 2 H2O [cytosol] -> 2 a plastoquinol [cytosol] + 4 H+ [cytosol] + dioxygen [cytosol]. cytochrome c550, PsbV, encoded by (THAPSDRAFT_bd1736) or (THAPSDRAFT_bd1387) or (THAPSDRAFT_2848) or (THAPSDRAFT_2597) or (THAPSDRAFT_bd1313) or (THAPSDRAFT_3258) or (THAPSDRAFT_bd1545) or (THAPSDRAFT_bd1039).

N-methyl-Δ1-pyrrolinium cation biosynthesis
- S-adenosyl-L-methionine + putrescine -> H+ + S-adenosyl-L-homocysteine + N-methylputrescine in the cytosol. S-Adenosyl-L-methionine:putrescine N-methyltransferase, encoded by THAPSDRAFT_30691 and THAPSDRAFT_17140.

4-amino-2-methyl-5-diphosphomethylpyrimidine biosynthesis
- S-adenosyl-L-methionine + 5-amino-1-(5-phospho-β-D-ribosyl)imidazole -> 4-amino-2-methyl-5-(phosphooxymethyl)pyrimidine + 5'-deoxyadenosine + L-methionine + formate + carbon monoxide + 3 H+ in the cytosol. 5-amino-1-(5-phospho-D-ribosyl)imidazole formate-lyase (decarboxylating, 4-amino-2-methyl-5-phosphomethylpyrimidine-forming), encoded by THAPSDRAFT_41733.
- 4-amino-2-methyl-5-(phosphooxymethyl)pyrimidine + ATP -> 4-amino-2-methyl-5-(diphosphooxymethyl)pyrimidine + ADP in the cytosol. probable thiamin biosynthetic enzyme, encoded by (THAPSDRAFT_262963) or (THAPSDRAFT_262964) or (THAPSDRAFT_4111) or (THAPSDRAFT_262963 and THAPSDRAFT_262964).

PWY-8275
- pyruvate + CoA + 2 an oxidized ferredoxin [iron-sulfur] cluster <-> acetyl-CoA + CO2 + 2 a reduced ferredoxin [iron-sulfur] cluster + H+ in the cytosol. pyruvate oxidoreductase, encoded by THAPSDRAFT_31316 and THAPSDRAFT_260841.

pyruvate fermentation to acetate I
- pyruvate + CoA + 2 an oxidized ferredoxin [iron-sulfur] cluster <-> acetyl-CoA + CO2 + 2 a reduced ferredoxin [iron-sulfur] cluster + H+ in the cytosol. pyruvate oxidoreductase, encoded by THAPSDRAFT_31316 and THAPSDRAFT_260841.

reductive monocarboxylic acid cycle
- pyruvate + CoA + 2 an oxidized ferredoxin [iron-sulfur] cluster <-> acetyl-CoA + CO2 + 2 a reduced ferredoxin [iron-sulfur] cluster + H+ in the cytosol. pyruvate oxidoreductase, encoded by THAPSDRAFT_31316 and THAPSDRAFT_260841.
- formate + acetyl-CoA <-> pyruvate + CoA in the cytosol. pyruvate formate-lyase, encoded by (THAPSDRAFT_38597 and THAPSDRAFT_38760 and THAPSDRAFT_36702 and THAPSDRAFT_36689) or (THAPSDRAFT_263834) or (THAPSDRAFT_263830).

pyruvate fermentation to acetate VI
- pyruvate + CoA + 2 an oxidized ferredoxin [iron-sulfur] cluster <-> acetyl-CoA + CO2 + 2 a reduced ferredoxin [iron-sulfur] cluster + H+ in the cytosol. pyruvate oxidoreductase, encoded by THAPSDRAFT_31316 and THAPSDRAFT_260841.
- CoA + ATP + succinate <-> succinyl-CoA + ADP + phosphate in the cytosol. Succinate:CoA ligase (ADP-forming), encoded by (THAPSDRAFT_411) or (THAPSDRAFT_31362).

pyruvate fermentation to acetate III
- pyruvate + CoA + 2 an oxidized ferredoxin [iron-sulfur] cluster <-> acetyl-CoA + CO2 + 2 a reduced ferredoxin [iron-sulfur] cluster + H+ in the cytosol. pyruvate oxidoreductase, encoded by THAPSDRAFT_31316 and THAPSDRAFT_260841.

pyruvate fermentation to acetate VII
- pyruvate + CoA + 2 an oxidized ferredoxin [iron-sulfur] cluster <-> acetyl-CoA + CO2 + 2 a reduced ferredoxin [iron-sulfur] cluster + H+ in the cytosol. pyruvate oxidoreductase, encoded by THAPSDRAFT_31316 and THAPSDRAFT_260841.

superpathway of glycolysis, pyruvate dehydrogenase, TCA, and glyoxylate bypass
- pyruvate + NAD+ + CoA -> acetyl-CoA + CO2 + NADH in the cytosol. pyruvate dehydrogenase, encoded by (THAPSDRAFT_268280) or (THAPSDRAFT_38957) or (THAPSDRAFT_268374) or (THAPSDRAFT_1225) or (THAPSDRAFT_8778).

pyruvate fermentation to acetate V
- pyruvate + NAD+ + CoA -> acetyl-CoA + CO2 + NADH in the cytosol. pyruvate dehydrogenase, encoded by (THAPSDRAFT_268280) or (THAPSDRAFT_38957) or (THAPSDRAFT_268374) or (THAPSDRAFT_1225) or (THAPSDRAFT_8778).
- CoA + ATP + succinate <-> succinyl-CoA + ADP + phosphate in the cytosol. Succinate:CoA ligase (ADP-forming), encoded by (THAPSDRAFT_411) or (THAPSDRAFT_31362).

queuosine biosynthesis II (queuine salvage)
- a guanine34 in tRNA + queuine -> a queuosine34 in tRNA + guanine in the cytosol. queuine tRNA ribosyltransferase, encoded by (THAPSDRAFT_31256) or (THAPSDRAFT_36917 and THAPSDRAFT_1283).

2,5-xylenol and 3,5-xylenol degradation
- (R)-citramalate <-> citraconate + H2O in the cytosol. (R)-2-Methylmalate hydro-lyase, encoded by (THAPSDRAFT_42704) or (THAPS_264494 and THAPSDRAFT_269475).

3-methylthiopropanoate biosynthesis
- 1,2-dihydroxy-5-(methylsulfanyl)pent-1-en-3-one + dioxygen -> H+ + 3-(methylsulfanyl)propanoate + formate + carbon monoxide in the cytosol. 1,2-dihydroxy-5-(methylthio)pent-1-en-3-one:oxygen oxidoreductase, encoded by (THAPSDRAFT_270286) or (THAPSDRAFT_37443).

sulfide oxidation I (to sulfur globules)
- hydrogen sulfide + an electron-transfer quinone -> an electron-transfer quinol + a polysulfide in the cytosol. sulfide:quinone oxidoreductase, encoded by (THAPSDRAFT_31021) or (THAPSDRAFT_261966 and THAPSDRAFT_31021).

sulfide oxidation III (to sulfite)
- hydrogen sulfide + an electron-transfer quinone -> an electron-transfer quinol + a polysulfide in the cytosol. sulfide:quinone oxidoreductase, encoded by (THAPSDRAFT_31021) or (THAPSDRAFT_261966 and THAPSDRAFT_31021).
- a polysulfide + glutathione disulfide -> a polysulfide + S-sulfanylglutathione + glutathione in the cytosol. RXN-20884, no gene assigned.

acrylonitrile degradation I
- acrylamide + H2O -> ammonium + acrylate in the cytosol. Acrylamidase, encoded by (THAPS_23464) or (THAPSDRAFT_25861) or (THAPSDRAFT_22473).

adenosylcobinamide-GDP biosynthesis from cobyrinate a,c-diamide
- adenosyl-cob(III)yrinate a,c-diamide + 4 L-glutamine + 4 ATP + 4 H2O -> 4 H+ + 4 L-glutamate + adenosylcobyrate + 4 ADP + 4 phosphate in the cytosol. cobyrinic acid synthase, encoded by THAPSDRAFT_263702.

NADH to fumarate electron transfer
- a menaquinol + fumarate <-> a menaquinone + succinate in the cytosol. succinate dehydrogenase flavoprotein subunit, encoded by (THAPSDRAFT_42475) or (THAPSDRAFT_9849) or (THAPSDRAFT_32945) or (THAPSDRAFT_270145) or (THAPSDRAFT_269017).

glycerol-3-phosphate to fumarate electron transfer
- a menaquinol + fumarate <-> a menaquinone + succinate in the cytosol. succinate dehydrogenase flavoprotein subunit, encoded by (THAPSDRAFT_42475) or (THAPSDRAFT_9849) or (THAPSDRAFT_32945) or (THAPSDRAFT_270145) or (THAPSDRAFT_269017).
- a menaquinone + sn-glycerol 3-phosphate -> a menaquinol + glycerone phosphate in the cytosol. RXN-15740, encoded by (THAPSDRAFT_41505) or (THAPSDRAFT_260786) or (THAPSDRAFT_1010) or (THAPSDRAFT_3987).

hydrogen to fumarate electron transfer
- a menaquinol + fumarate <-> a menaquinone + succinate in the cytosol. succinate dehydrogenase flavoprotein subunit, encoded by (THAPSDRAFT_42475) or (THAPSDRAFT_9849) or (THAPSDRAFT_32945) or (THAPSDRAFT_270145) or (THAPSDRAFT_269017).

roseoflavin biosynthesis
- ATP + riboflavin -> FMN + ADP + H+ in the cytosol. riboflavin kinase/FAD synthetase, encoded by (THAPSDRAFT_5175) or (THAPSDRAFT_269490) or (THAPSDRAFT_24082).

5,6-dimethylbenzimidazole biosynthesis I (aerobic)
- ATP + riboflavin -> FMN + ADP + H+ in the cytosol. riboflavin kinase/FAD synthetase, encoded by (THAPSDRAFT_5175) or (THAPSDRAFT_269490) or (THAPSDRAFT_24082).

ribose phosphorylation
- D-ribofuranose + ATP -> D-ribofuranose 5-phosphate + ADP + H+ in the cytosol. ATP:D-ribose 5-phosphotransferase, encoded by (THAPSDRAFT_260885) or (THAPSDRAFT_6264 and THAPSDRAFT_33055) or (THAPSDRAFT_16304) or (THAPSDRAFT_261541) or (THAPSDRAFT_6264 and THAPSDRAFT_260885 and THAPSDRAFT_33055) or (THAPS_6883).

putrescine degradation III
- acetyl-CoA + putrescine -> N-acetylputrescine + CoA + H+ in the cytosol. Acetyl-CoA:alkane-alpha,omega-diamine N-acetyltransferase, encoded by THAPSDRAFT_7886.

canavanine biosynthesis
- O-ureido-L-homoserine + L-aspartate + ATP -> H+ + canavaninosuccinate + AMP + diphosphate in the cytosol. ASSY, encoded by THAPS_42719.
- canavaninosuccinate -> L-canavanine + fumarate in the cytosol. argininosuccinate lyase, encoded by THAPSDRAFT_29075.

methylsalicylate degradation
- dioxygen + NADH + 2 H+ + 4-methylsalicylate -> 4-methylcatechol + CO2 + H2O + NAD+ in the cytosol. 4-methylsalicylate hydroxylase, encoded by (THAPSDRAFT_20663) or (THAPSDRAFT_6395) or (THAPSDRAFT_260762 and THAPSDRAFT_22880 and THAPSDRAFT_5133) or (THAPSDRAFT_1961).
- 5-methylsalicylate + dioxygen + NADH + 2 H+ -> 4-methylcatechol + CO2 + H2O + NAD+ in the cytosol. 5-methylsalicylate hydroxylase, encoded by (THAPSDRAFT_6395) or (THAPSDRAFT_20663) or (THAPSDRAFT_1961) or (THAPSDRAFT_260762 and THAPSDRAFT_22880 and THAPSDRAFT_5133).

4-methylcatechol degradation (ortho cleavage)
- 4-methyl-3-oxoadipate-enol-lactone + H2O -> H+ + 4-methyl-3-oxoadipate in the cytosol. R09226, encoded by THAPSDRAFT_270031.
- succinyl-CoA + 4-methyl-3-oxoadipate -> 4-methyl-3-oxoadipyl-CoA + succinate in the cytosol. RXN-10085, encoded by THAPSDRAFT_31777.

cuticular wax biosynthesis
- a very-long-chain fatty aldehyde -> a very long-chain alkane + carbon monoxide in the cytosol. RXN-1025, encoded by THAPSDRAFT_20593.
- a very-long-chain fatty alcohol + a long-chain fatty acyl-CoA -> a very-long-chain alcohol--long-chain acyl wax ester + CoA in the cytosol. RXNQT-4193, encoded by THAPSDRAFT_261279.

3-chlorobenzoate degradation II (via protocatechuate)
- 5-chloroprotocatechuate + dioxygen -> 6-chloro-2-hydroxy-4-carboxymuconate-6-semialdehyde + H+ in the cytosol. RXN-10425, encoded by THAPSDRAFT_37232.

3,4-dichlorobenzoate degradation
- 5-chloroprotocatechuate + dioxygen -> 6-chloro-2-hydroxy-4-carboxymuconate-6-semialdehyde + H+ in the cytosol. RXN-10425, encoded by THAPSDRAFT_37232.

jasmonoyl-L-isoleucine inactivation
- 3'-phosphoadenylyl-sulfate + cis-tuberonic acid -> adenosine 3',5'-bisphosphate + cis-12-sulfojasmonate + H+ in the cytosol. RXN-10451, encoded by (THAPSDRAFT_25839) or (THAPSDRAFT_5757).